Arginine and proline metabolism in Mus musculus
Subsystem of Pre-synaptic neuron GSMM (SchroederLabWSU/ecMMU1868-TPS), a genome-scale metabolic model of Mus musculus. It holds 76 reactions and 30 genes.

1. Adenosylmethionine decarboxylase (ADMDC_EXP_1), EC 4.1.1.50
   S-Adenosyl-L-Methionine + H+ + 1.25104 prot_A0A1L1SV28 -> S-Adenosylmethioninamine + CO2  (cytoplasm)
   Genes: Amd1

2. Adenosylmethionine decarboxylase (ADMDC_EXP_2), EC 4.1.1.50
   S-Adenosyl-L-Methionine + H+ + 6.25735 prot_D3Z6H8 -> S-Adenosylmethioninamine + CO2  (cytoplasm)
   Genes: Amd2

3. Arginine decarboxylase, mitochondrial (ARGDCm), EC 4.1.1.19
   L-Arginine [mitochondrion] + H+ [mitochondrion] + 20.2877 prot_A2A821 [cytoplasm] -> Agmatine [mitochondrion] + CO2 [mitochondrion]
   Genes: Azin2

4. Agmatinase (m) (AGMTm), EC 3.5.3.11
   Agmatine [mitochondrion] + H2O [mitochondrion] + 1695.33 prot_Q8R0Z1 [cytoplasm] -> Putrescine [mitochondrion] + Urea [mitochondrion]
   Genes: Agmat

5. Arginine deiminase (ARGDr), EC 3.5.3.6
   L-Arginine + H2O + 0.912804 prot_standard -> L-Citrulline + Ammonium  (cytoplasm)

6. D-arginine oxidase, perixosomal (DARGOp), EC 1.4.3.3
   D-Arginine [peroxisome] + H2O [peroxisome] + Oxygen [peroxisome] + 0.534677 prot_A0A0G2JFX0 [cytoplasm] -> 5-Guanidino-2-Oxopentanoic Acid [peroxisome] + Hydrogen Peroxide [peroxisome] + Ammonium [peroxisome]
   Genes: Dao

7. D-ornithine oxidase, perixosomal (DORNOp), EC 1.4.3.3
   H2O [peroxisome] + Oxygen [peroxisome] + D-Ornithine [peroxisome] + 0.646844 prot_A0A0G2JFX0 [cytoplasm] -> 5-Amino-2-Oxopentanoic Acid [peroxisome] + Hydrogen Peroxide [peroxisome] + Ammonium [peroxisome]
   Genes: Dao

8. L-Ornithine Carboxy-Lyase (Putrescine-Forming) (HMR_4422)
   H+ [extracellular] + Ornithine [extracellular] + 0.836771 prot_A0A1Y7VJC5 [cytoplasm] -> CO2 [extracellular] + Putrescine [extracellular]
   Genes: Odc1

9. 5  methylthioadenosine phosphorylase (MTAP), EC 2.4.2.28
   5-Methylthioadenosine + Orthophosphate + 1.46243 prot_Q9CQ65 -> 5-Methylthio-5-Deoxy-D-Ribose 1-Phosphate + Adenine  (cytoplasm)
   Genes: Mtap

10. 5-methylthioribose-1-phosphate isomerase (MTRI), EC 5.3.1.23
   5-Methylthio-5-Deoxy-D-Ribose 1-Phosphate + 0.912804 prot_standard -> 5-Methylthio-5-Deoxy-D-Ribulose 1-Phosphate  (cytoplasm)

11. 5-Methylthio-5-deoxy-D-ribulose 1-phosphate dehydratase (MDRPD), EC 4.2.1.109
   5-Methylthio-5-Deoxy-D-Ribulose 1-Phosphate + 0.912804 prot_standard -> 2,3-Diketo-5-Methylthio-1-Phosphopentane + H2O  (cytoplasm)

12. 2,3-diketo-5-methylthio-1-phosphopentane degradation reaction (DKMPPD)
   2,3-Diketo-5-Methylthio-1-Phosphopentane + H2O + Oxygen + 0.912804 prot_standard -> 2-Keto-4-Methylthiobutyrate + Formate + 2 H+ + Orthophosphate  (cytoplasm)

13. 5-methylthioribose-1-phosphate isomerase (reversible) (MTRI_REV), EC 5.3.1.23
   5-Methylthio-5-Deoxy-D-Ribulose 1-Phosphate + 0.912804 prot_standard -> 5-Methylthio-5-Deoxy-D-Ribose 1-Phosphate  (cytoplasm)

14. L-Arginine,NADPH:oxygen oxidoreductase (N-(omega)-hydroxyarginine-forming) (NOS1_EXP_1), EC 1.14.13.39
   L-Arginine + H+ + NADPH + Oxygen + 0.393857 prot_P60324 -> H2O + NADP+ + N-(Omega)-Hydroxyarginine  (cytoplasm)
   Genes: Nos3

15. Nitric Oxide Synthase (No Forming) (NOS2_2_EXP_1)
   NADPH + 2 N-(Omega)-Hydroxyarginine + 2 Oxygen + 0.507325 prot_P60324 -> 2 L-Citrulline + 2 H2O + H+ + NADP+ + 2 Nitric Oxide  (cytoplasm)
   Genes: Nos3

16. Nitric Oxide Synthase (No Forming) (NOS2_2_EXP_2)
   NADPH + 2 N-(Omega)-Hydroxyarginine + 2 Oxygen + 0.565804 prot_S4R255 -> 2 L-Citrulline + 2 H2O + H+ + NADP+ + 2 Nitric Oxide  (cytoplasm)
   Genes: Nos1

17. Nitric Oxide Synthase (No Forming) (NOS2_2_EXP_3)
   NADPH + 2 N-(Omega)-Hydroxyarginine + 2 Oxygen + 0.22119 prot_P60322 -> 2 L-Citrulline + 2 H2O + H+ + NADP+ + 2 Nitric Oxide  (cytoplasm)
   Genes: Nos2

18. Nitric Oxide Synthase (NO forming) (NOS2_EXP_1), EC 1.14.13.39
   NADPH + 2 N-(Omega)-Hydroxyarginine + 2 Oxygen + 0.22119 prot_P60322 -> 2 L-Citrulline + 2 H2O + H+ + NADP+ + 2 Nitric Oxide  (cytoplasm)
   Genes: Nos2

19. Nitric Oxide Synthase (NO forming) (NOS2_EXP_2), EC 1.14.13.39
   NADPH + 2 N-(Omega)-Hydroxyarginine + 2 Oxygen + 0.565804 prot_S4R255 -> 2 L-Citrulline + 2 H2O + H+ + NADP+ + 2 Nitric Oxide  (cytoplasm)
   Genes: Nos1

20. Nitric Oxide Synthase (NO forming) (NOS2_EXP_3), EC 1.14.13.39
   NADPH + 2 N-(Omega)-Hydroxyarginine + 2 Oxygen + 0.507325 prot_P60324 -> 2 L-Citrulline + 2 H2O + H+ + NADP+ + 2 Nitric Oxide  (cytoplasm)
   Genes: Nos3

21. L-Arginine,NADPH:oxygen oxidoreductase (N-(omega)-hydroxyarginine-forming) (NOS1_EXP_2), EC 1.14.13.39
   L-Arginine + H+ + NADPH + Oxygen + 0.565804 prot_S4R255 -> H2O + NADP+ + N-(Omega)-Hydroxyarginine  (cytoplasm)
   Genes: Nos1

22. L-Arginine,NADPH:oxygen oxidoreductase (N-(omega)-hydroxyarginine-forming) (NOS1_EXP_3), EC 1.14.13.39
   L-Arginine + H+ + NADPH + Oxygen + 0.167195 prot_P60322 -> H2O + NADP+ + N-(Omega)-Hydroxyarginine  (cytoplasm)
   Genes: Nos2

23. Putrescine acetyltransferase (PTRCAT1_EXP_1), EC 2.3.1.57
   Acetyl Coenzyme A + 0.668008 prot_A2BES2 + Putrescine -> N-Acetylputrescine + CoA + H+  (cytoplasm)
   Genes: Sat1

24. N acetylputrescine oxygen oxireductase  deaminating (APRTO2_EXP_1), EC 1.4.3.4
   N-Acetylputrescine + H2O + Oxygen + 14.766 prot_Q3TPD9 -> Hydrogen Peroxide + 4-Acetamidobutanal + Ammonium  (cytoplasm)
   Genes: Maoa

25. N4 AcetylaminobutanalNAD oxidoreductase (NABTNO_EXP_1), EC 1.2.1.3
   H2O + 4-Acetamidobutanal + NAD+ + 3.27697 prot_Q62148 -> 4-Acetamidobutanoate + 2 H+ + NADH  (cytoplasm)
   Genes: Aldh1a2

26. N4 AcetylaminobutanalNAD oxidoreductase (NABTNO_EXP_2), EC 1.2.1.3
   H2O + 4-Acetamidobutanal + NAD+ + 0.0135648 prot_E9Q1G1 -> 4-Acetamidobutanoate + 2 H+ + NADH  (cytoplasm)
   Genes: Aldh7a1

27. N4 AcetylaminobutanalNAD oxidoreductase (NABTNO_EXP_3), EC 1.2.1.3
   H2O + 4-Acetamidobutanal + NAD+ + 3.15208 prot_P24549 -> 4-Acetamidobutanoate + 2 H+ + NADH  (cytoplasm)
   Genes: Aldh1a1

28. N4 AcetylaminobutanalNAD oxidoreductase (NABTNO_EXP_4), EC 1.2.1.3
   H2O + 4-Acetamidobutanal + NAD+ + 2.83093 prot_B1ATI0 -> 4-Acetamidobutanoate + 2 H+ + NADH  (cytoplasm)
   Genes: Aldh3a2

29. N4 AcetylaminobutanalNAD oxidoreductase (NABTNO_EXP_5), EC 1.2.1.3
   H2O + 4-Acetamidobutanal + NAD+ + 0.2203 prot_A7VL18 -> 4-Acetamidobutanoate + 2 H+ + NADH  (cytoplasm)
   Genes: Aldh9a1

30. N acetylputrescine oxygen oxireductase  deaminating (APRTO2_EXP_2), EC 1.4.3.4
   N-Acetylputrescine + H2O + Oxygen + 0.613787 prot_E9Q3X6 -> Hydrogen Peroxide + 4-Acetamidobutanal + Ammonium  (cytoplasm)
   Genes: Maob

31. Putrescine acetyltransferase (PTRCAT1_EXP_2), EC 2.3.1.57
   Acetyl Coenzyme A + 0.233373 prot_Q3TTS0 + Putrescine -> N-Acetylputrescine + CoA + H+  (cytoplasm)
   Genes: Sat2

32. Putrescine:oxygen oxidoreductase (deaminating) (PTRCOX1), EC 1.4.3.10, 1.4.3.22, 1.4.3.6
   H2O + Oxygen + 7.87251 prot_A0A0N4SUP5 + Putrescine -> 4-Aminobutanal + Hydrogen Peroxide + Ammonium  (cytoplasm)
   Genes: Aoc1

33. L-Arginine, NADPH:Oxygen Oxidoreductase (Nitric-Oxide-Forming) (r0145_EXP_1)
   2 L-Arginine + NADPH + 3 Oxygen + 0.167195 prot_P60322 -> 2 L-Citrulline + 2 H2O + H+ + NADP+ + 2 Nitric Oxide  (cytoplasm)
   Genes: Nos2

34. L-Arginine, NADPH:Oxygen Oxidoreductase (Nitric-Oxide-Forming) (r0145_EXP_2)
   2 L-Arginine + NADPH + 3 Oxygen + 0.565804 prot_S4R255 -> 2 L-Citrulline + 2 H2O + H+ + NADP+ + 2 Nitric Oxide  (cytoplasm)
   Genes: Nos1

35. L-Arginine, NADPH:Oxygen Oxidoreductase (Nitric-Oxide-Forming) (r0145_EXP_3)
   2 L-Arginine + NADPH + 3 Oxygen + 0.393857 prot_P60324 -> 2 L-Citrulline + 2 H2O + H+ + NADP+ + 2 Nitric Oxide  (cytoplasm)
   Genes: Nos3

36. L 4 hydroxyglutamate semialdehyde dehydrogenase  mitochondrial (4HGLSDm), EC 1.2.1.88
   L-4-Hydroxyglutamic Semialdehyde [mitochondrion] + H2O [mitochondrion] + NAD+ [mitochondrion] + 0.275961 prot_Q6P9Q7 [cytoplasm] -> Erythro-4-Hydroxy-L-Glutamate [mitochondrion] + 2 H+ [mitochondrion] + NADH [mitochondrion]
   Genes: Aldh4a1

37. L-erythro-4-Hydroxyglutamate:2-oxoglutarate aminotransferase 2, mitochondrial (EHGLAT2m)
   Erythro-4-Hydroxy-L-Glutamate [mitochondrion] + Oxaloacetate [mitochondrion] + 3.57873 prot_P05202 [cytoplasm] -> 4-Hydroxy-2-Oxoglutarate [mitochondrion] + L-Aspartate [mitochondrion]
   Genes: Got2

38. 2-dehydro-3-deoxy-phosphogluconate aldolase, mitochondrial (DDPGAm), EC 4.1.3.16, 4.1.3.42
   4-Hydroxy-2-Oxoglutarate [mitochondrion] + 0.912804 prot_standard [cytoplasm] -> Glyoxylate [mitochondrion] + Pyruvate [mitochondrion]

39. 2-dehydro-3-deoxy-phosphogluconate aldolase, mitochondrial (reversible) (DDPGAm_REV), EC 4.1.3.16, 4.1.3.42
   Glyoxylate [mitochondrion] + 0.912804 prot_standard [cytoplasm] + Pyruvate [mitochondrion] -> 4-Hydroxy-2-Oxoglutarate [mitochondrion]

40. L erythro 4 Hydroxyglutamate2 oxoglutarate aminotransferase  mitochondrial (EHGLATm), EC 2.6.1.23
   2-Oxoglutarate [mitochondrion] + Erythro-4-Hydroxy-L-Glutamate [mitochondrion] + 24.8485 prot_P05202 [cytoplasm] -> 4-Hydroxy-2-Oxoglutarate [mitochondrion] + L-Glutamate [mitochondrion]
   Genes: Got2

41. L-1-Pyrroline-3-hydroxy-5-carboxylate:NADP+ oxidoreductase Arginine and proline metabolism EC:1.5.1.12 (reversible) (r0686_REV), EC 1.2.1.88
   Erythro-4-Hydroxy-L-Glutamate [mitochondrion] + H+ [mitochondrion] + NADPH [mitochondrion] + 0.103581 prot_Q6P9Q7 [cytoplasm] -> L-1-Pyrroline-3-Hydroxy-5-Carboxylate [mitochondrion] + 2 H2O [mitochondrion] + NADP+ [mitochondrion]
   Genes: Aldh4a1

42. L hydroxyproline dehydrogenase  NAD   mitochondrial (reversible) (HPROxm_REV_EXP_1), EC 1.5.1.12, 1.5.1.2
   L-1-Pyrroline-3-Hydroxy-5-Carboxylate [mitochondrion] + 2 H+ [mitochondrion] + NADH [mitochondrion] + 0.0428644 prot_Q3TJ21 [cytoplasm] -> Trans-4-Hydroxy-L-Proline [mitochondrion] + NAD+ [mitochondrion]
   Genes: Pycr2

43. HMR 4783 (HMR_4783)
   Trans-4-Hydroxy-L-Proline [mitochondrion] + NAD+ [mitochondrion] + 0.912804 prot_standard [cytoplasm] -> L-1-Pyrroline-3-Hydroxy-5-Carboxylate [mitochondrion] + 2 H+ [mitochondrion] + NADH [mitochondrion]

44. L hydroxyproline dehydrogenase  NAD   mitochondrial (reversible) (HPROxm_REV_EXP_2), EC 1.5.1.12, 1.5.1.2
   L-1-Pyrroline-3-Hydroxy-5-Carboxylate [mitochondrion] + 2 H+ [mitochondrion] + NADH [mitochondrion] + 1.4627 prot_A2ABZ0 [cytoplasm] -> Trans-4-Hydroxy-L-Proline [mitochondrion] + NAD+ [mitochondrion]
   Genes: Pycr1

45. L hydroxyproline dehydrogenase  NAD   mitochondrial (HPROxm_EXP_1), EC 1.5.1.12, 1.5.1.2
   Trans-4-Hydroxy-L-Proline [mitochondrion] + NAD+ [mitochondrion] + 0.0428644 prot_Q3TJ21 [cytoplasm] -> L-1-Pyrroline-3-Hydroxy-5-Carboxylate [mitochondrion] + 2 H+ [mitochondrion] + NADH [mitochondrion]
   Genes: Pycr2

46. L 1 pyrroline 3 hydroxy 5 carboxylate dehydrogenase (PHCDm), EC 1.2.1.88, 1.5.1.12
   L-1-Pyrroline-3-Hydroxy-5-Carboxylate [mitochondrion] + 2 H2O [mitochondrion] + NAD+ [mitochondrion] + 0.275961 prot_Q6P9Q7 [cytoplasm] -> Erythro-4-Hydroxy-L-Glutamate [mitochondrion] + H+ [mitochondrion] + NADH [mitochondrion]
   Genes: Aldh4a1

47. L 1 Pyrroline 3 hydroxy 5 carboxylate spontaneous conversion to L 4 Hydroxyglutamate semialdehyde  mitochondrial (PHCHGSm)
   L-1-Pyrroline-3-Hydroxy-5-Carboxylate + H2O + H+ -> L-4-Hydroxyglutamic Semialdehyde  (mitochondrion)

48. L 1 Pyrroline 3 hydroxy 5 carboxylate spontaneous conversion to L 4 Hydroxyglutamate semialdehyde  mitochondrial (reversible) (PHCHGSm_REV)
   L-4-Hydroxyglutamic Semialdehyde -> L-1-Pyrroline-3-Hydroxy-5-Carboxylate + H2O + H+  (mitochondrion)

49. L-1-Pyrroline-3-hydroxy-5-carboxylate:NADP+ oxidoreductase Arginine and proline metabolism EC:1.5.1.12 (r0686), EC 1.2.1.88
   L-1-Pyrroline-3-Hydroxy-5-Carboxylate [mitochondrion] + 2 H2O [mitochondrion] + NADP+ [mitochondrion] + 0.339064 prot_Q6P9Q7 [cytoplasm] -> Erythro-4-Hydroxy-L-Glutamate [mitochondrion] + H+ [mitochondrion] + NADPH [mitochondrion]
   Genes: Aldh4a1

50. L hydroxyproline dehydrogenase  NAD   mitochondrial (HPROxm_EXP_2), EC 1.5.1.12, 1.5.1.2
   Trans-4-Hydroxy-L-Proline [mitochondrion] + NAD+ [mitochondrion] + 0.956374 prot_A2ABZ0 [cytoplasm] -> L-1-Pyrroline-3-Hydroxy-5-Carboxylate [mitochondrion] + 2 H+ [mitochondrion] + NADH [mitochondrion]
   Genes: Pycr1

51. L hydroxyproline dehydrogenase  NADP   mitochondrial (HPROym_EXP_1), EC 1.5.1.12, 1.5.1.2
   Trans-4-Hydroxy-L-Proline [mitochondrion] + NADP+ [mitochondrion] + 0.0428644 prot_Q3TJ21 [cytoplasm] -> L-1-Pyrroline-3-Hydroxy-5-Carboxylate [mitochondrion] + 2 H+ [mitochondrion] + NADPH [mitochondrion]
   Genes: Pycr2

52. L hydroxyproline dehydrogenase  NADP   mitochondrial (HPROym_EXP_2), EC 1.5.1.12, 1.5.1.2
   Trans-4-Hydroxy-L-Proline [mitochondrion] + NADP+ [mitochondrion] + 1.08116 prot_A2ABZ0 [cytoplasm] -> L-1-Pyrroline-3-Hydroxy-5-Carboxylate [mitochondrion] + 2 H+ [mitochondrion] + NADPH [mitochondrion]
   Genes: Pycr1

53. L glutamate 5 semialdehyde dehydratase  reversible  mitochondrial (G5SADrm)
   L-Glutamate 5-Semialdehyde [mitochondrion] + 0.912804 prot_standard [cytoplasm] -> 1-Pyrroline-5-Carboxylate [mitochondrion] + H2O [mitochondrion] + H+ [mitochondrion]

54. L glutamate 5 semialdehyde dehydratase  reversible  mitochondrial (reversible) (G5SADrm_REV)
   1-Pyrroline-5-Carboxylate [mitochondrion] + H2O [mitochondrion] + H+ [mitochondrion] + 0.912804 prot_standard [cytoplasm] -> L-Glutamate 5-Semialdehyde [mitochondrion]

55. Pyrroline-5-carboxylate reductase, mitochondria (P5CRm), EC 1.5.1.2
   1-Pyrroline-5-Carboxylate [mitochondrion] + 2 H+ [mitochondrion] + NADPH [mitochondrion] + 0.85106 prot_A2ABZ0 [cytoplasm] -> NADP+ [mitochondrion] + L-Proline [mitochondrion]
   Genes: Pycr1

56. L-Proline, 2-Oxoglutarate:Oxygen Oxidoreductase (4-Hydroxylating) (HMR_4777_EXP_1)
   2-Oxoglutarate [mitochondrion] + Oxygen [mitochondrion] + L-Proline [mitochondrion] + 0.0185794 prot_Q3UQ81 [cytoplasm] -> Trans-4-Hydroxy-L-Proline [mitochondrion] + CO2 [mitochondrion] + Succinate [mitochondrion]
   Genes: P4ha2

57. L-Proline, 2-Oxoglutarate:Oxygen Oxidoreductase (4-Hydroxylating) (HMR_4777_EXP_2)
   2-Oxoglutarate [mitochondrion] + Oxygen [mitochondrion] + L-Proline [mitochondrion] + 1.84309 prot_E9Q7B0 [cytoplasm] -> Trans-4-Hydroxy-L-Proline [mitochondrion] + CO2 [mitochondrion] + Succinate [mitochondrion]
   Genes: P4ha1

58. L-Proline, 2-Oxoglutarate:Oxygen Oxidoreductase (4-Hydroxylating) (HMR_4777_EXP_3)
   2-Oxoglutarate [mitochondrion] + Oxygen [mitochondrion] + L-Proline [mitochondrion] + 0.291268 prot_D6RFD3 [cytoplasm] -> Trans-4-Hydroxy-L-Proline [mitochondrion] + CO2 [mitochondrion] + Succinate [mitochondrion]
   Genes: P4ha3

59. Proline dehydrogenase (m) (PROD2m), EC 1.5.-.-, 1.5.99.8
   FAD [mitochondrion] + L-Proline [mitochondrion] + 0.470439 prot_A0A0R4J1T9 [cytoplasm] -> 1-Pyrroline-5-Carboxylate [mitochondrion] + FADH2 [mitochondrion] + H+ [mitochondrion]
   Genes: Prodh

60. Pyrroline-5-carboxylate reductase (m) (P5CRxm), EC 1.5.1.2, 1.5.99.8
   1-Pyrroline-5-Carboxylate [mitochondrion] + 2 H+ [mitochondrion] + NADH [mitochondrion] + 0.85106 prot_A2ABZ0 [cytoplasm] -> NAD+ [mitochondrion] + L-Proline [mitochondrion]
   Genes: Pycr1

61. HMR 4782 (HMR_4782)
   Trans-4-Hydroxy-L-Proline + NAD+ + 0.912804 prot_standard -> L-1-Pyrroline-3-Hydroxy-5-Carboxylate + 2 H+ + NADH  (cytoplasm)

62. L hydroxyproline reductase  NADP (HPROb_EXP_1), EC 1.5.1.12, 1.5.1.2
   L-1-Pyrroline-3-Hydroxy-5-Carboxylate + 2 H+ + NADPH + 0.0428644 prot_Q3TJ21 -> Trans-4-Hydroxy-L-Proline + NADP+  (cytoplasm)
   Genes: Pycr2

63. L hydroxyproline reductase  NADP (reversible) (HPROb_REV_EXP_1), EC 1.5.1.12, 1.5.1.2
   Trans-4-Hydroxy-L-Proline + NADP+ + 0.0428644 prot_Q3TJ21 -> L-1-Pyrroline-3-Hydroxy-5-Carboxylate + 2 H+ + NADPH  (cytoplasm)
   Genes: Pycr2

64. L hydroxyproline reductase  NADP (HPROb_EXP_2), EC 1.5.1.12, 1.5.1.2
   L-1-Pyrroline-3-Hydroxy-5-Carboxylate + 2 H+ + NADPH + 0.892032 prot_A2ABZ0 -> Trans-4-Hydroxy-L-Proline + NADP+  (cytoplasm)
   Genes: Pycr1

65. L hydroxyproline reductase  NADP (reversible) (HPROb_REV_EXP_2), EC 1.5.1.12, 1.5.1.2
   Trans-4-Hydroxy-L-Proline + NADP+ + 1.08116 prot_A2ABZ0 -> L-1-Pyrroline-3-Hydroxy-5-Carboxylate + 2 H+ + NADPH  (cytoplasm)
   Genes: Pycr1

66. Trans-4-Hydroxy-L-proline:NAD+ 5-oxidoreductase Arginine and proline metabolism EC:1.5.1.2 (reversible) (HPROx_REV_EXP_1), EC 1.5.1.12
   L-1-Pyrroline-3-Hydroxy-5-Carboxylate + 2 H+ + NADH + 0.0428644 prot_Q3TJ21 -> Trans-4-Hydroxy-L-Proline + NAD+  (cytoplasm)
   Genes: Pycr2

67. Trans-4-Hydroxy-L-proline:NAD+ 5-oxidoreductase Arginine and proline metabolism EC:1.5.1.2 (HPROx_EXP_1), EC 1.5.1.12
   Trans-4-Hydroxy-L-Proline + NAD+ + 0.0428644 prot_Q3TJ21 -> L-1-Pyrroline-3-Hydroxy-5-Carboxylate + 2 H+ + NADH  (cytoplasm)
   Genes: Pycr2

68. Trans-4-Hydroxy-L-proline:NAD+ 5-oxidoreductase Arginine and proline metabolism EC:1.5.1.2 (reversible) (HPROx_REV_EXP_2), EC 1.5.1.12
   L-1-Pyrroline-3-Hydroxy-5-Carboxylate + 2 H+ + NADH + 1.4627 prot_A2ABZ0 -> Trans-4-Hydroxy-L-Proline + NAD+  (cytoplasm)
   Genes: Pycr1

69. Trans-4-Hydroxy-L-proline:NAD+ 5-oxidoreductase Arginine and proline metabolism EC:1.5.1.2 (HPROx_EXP_2), EC 1.5.1.12
   Trans-4-Hydroxy-L-Proline + NAD+ + 0.956374 prot_A2ABZ0 -> L-1-Pyrroline-3-Hydroxy-5-Carboxylate + 2 H+ + NADH  (cytoplasm)
   Genes: Pycr1

70. Pyrroline-5-carboxylate reductase (P5CR_EXP_1), EC 1.5.1.2
   1-Pyrroline-5-Carboxylate + 2 H+ + NADPH + 0.301434 prot_Q3TJ21 -> NADP+ + L-Proline  (cytoplasm)
   Genes: Pycr2

71. Prolyl 4-hydroxylase (PROAKGOX1_EXP_1), EC 1.14.11.2
   2-Oxoglutarate + Oxygen + L-Proline + 0.0185794 prot_Q3UQ81 -> Trans-4-Hydroxy-L-Proline + CO2 + Succinate  (cytoplasm)
   Genes: P4ha2

72. Prolyl 4-hydroxylase (PROAKGOX1_EXP_2), EC 1.14.11.2
   2-Oxoglutarate + Oxygen + L-Proline + 1.84309 prot_E9Q7B0 -> Trans-4-Hydroxy-L-Proline + CO2 + Succinate  (cytoplasm)
   Genes: P4ha1

73. Prolyl 4-hydroxylase (PROAKGOX1_EXP_3), EC 1.14.11.2
   2-Oxoglutarate + Oxygen + L-Proline + 0.291268 prot_D6RFD3 -> Trans-4-Hydroxy-L-Proline + CO2 + Succinate  (cytoplasm)
   Genes: P4ha3

74. Proline dehydrogenase (PROD2), EC 1.5.-.-, 1.5.99.8
   FAD + L-Proline + 0.420589 prot_Q8VCZ9 -> 1-Pyrroline-5-Carboxylate + FADH2 + H+  (cytoplasm)
   Genes: Prodh2

75. Pyrroline-5-carboxylate reductase (P5CR_EXP_2), EC 1.5.1.2
   1-Pyrroline-5-Carboxylate + 2 H+ + NADPH + 0.257357 prot_Q9DCC4 -> NADP+ + L-Proline  (cytoplasm)
   Genes: Pycr3

76. Pyrroline-5-carboxylate reductase (P5CR_EXP_3), EC 1.5.1.2
   1-Pyrroline-5-Carboxylate + 2 H+ + NADPH + 0.85106 prot_A2ABZ0 -> NADP+ + L-Proline  (cytoplasm)
   Genes: Pycr1

Genes: Aldh4a1, Amd1, Amd2, Agmat, Maoa, Maob, Azin2, Dao, Got2, Odc1, P4ha2, P4ha1, P4ha3, Pycr2, Pycr1, Mtap, Aldh1a2, Aldh7a1, Aldh1a1, Aldh3a2, Aldh9a1, Nos3, Nos1, Nos2, Pycr3, Prodh2, Prodh, Sat1, Sat2, Aoc1